1496.5450.PATRIC.KEGGprot.bhi (csbl/cdifficile_diet_interactions): Lipopolysaccharide biosynthesis
Organism: an organism or community that the file does not name
4 reactions and 4 genes.
The model file names no subsystems; reactions are grouped by the subsystem or pathway that their identifiers have in BiGG, VMH, KEGG or MetaCyc, so a group may be only a fragment of its pathway.
Identifiers like bacc:BRDCF_p905 are KEGG genes, often of other species, which seem to stand in for this genome's matching genes.

1. Udp-2,3-Bis(3-Hydroxytetradecanoyl)Glucosamine:2,3-Bis-(3-Hydroxytetradecanoyl)-Alpha-D-Glucosaminyl-1-Phosphate 2,3-Bis(3-Hydroxytetradecanoyl)-Glucosaminyltransferase (rxn03159_c), EC 2.4.1.182
   UDP-2,3-bis(3-hydroxytetradecanoyl)glucosamine + Lipid X <=> Lipid A disaccharide + UDP  (cytosol)
   Genes: bacc:BRDCF_p905

2. Endotoxin Synthesis (myristoyl transferase) (rxn06848_c), EC 2.3.1.-
   kdo2-lipid a + ACP <=> Lauroyl-KDO2-lipid IV(A) + Myristoyl-ACP  (cytosol)
   Genes: btrh:F543_17070

3. 3-Deoxy-Manno-Octulosonate-8-Phosphatase (rxn32076_c), EC 3.1.3.45
   3-Deoxy-D-manno-octulosonate8-phosphate + H2O => Phosphate + KDO  (cytosol)
   Genes: era:ERE_05920

4. CTP:3-deoxy-D-manno-octulosonate cytidylyltransferase (rxn02405_c), EC 2.7.7.38
   KDO + CTP => CMP-KDO + PPi + H+  (cytosol)
   Genes: cmed:FE773_05215